One subsystem of EMBL GEMs Alloscardovia omnicolens DSM 21503, a genome-scale metabolic model of Alloscardovia omnicolens DSM 21503: 52 reactions and 29 genes.
The model file names no subsystems; reactions are grouped by the subsystem or pathway that their identifiers have in BiGG, VMH, KEGG or MetaCyc, so a group may be only a fragment of its pathway.

1. Adenylate kinase, EC 2.7.4.3
   AMP + ATP <-> 2 ADP  (cytosol)
   Genes: G464_RS0106860 [WP_021618601_1]

2. Adentylate kinase (GTP), EC 2.7.4.4
   AMP + GTP <-> ADP + GDP  (cytosol)
   Genes: G464_RS0106860 [WP_021618601_1]

3. Adenosine kinase, EC 2.7.1.74
   Adenosine + ATP -> ADP + AMP + H+  (cytosol)
   Genes: G464_RS0106860 [WP_021618601_1]

4. Adenine phosphoribosyltransferase, EC 2.4.2.8
   Adenine + 5-Phospho-alpha-D-ribose 1-diphosphate -> AMP + Diphosphate  (cytosol)
   Genes: G464_RS0101540 [WP_021618390_1]

5. Ap4A synthetase, EC 2.7.7
   2 ATP + H+ -> P1,P4-Bis(5'-adenosyl) tetraphosphate + Diphosphate  (cytosol)
   Genes: WP_022856892.1

6. Ap4A hydrolase, EC 3.6.1.41
   P1,P4-Bis(5'-adenosyl) tetraphosphate + H2O -> 2 ADP + 2 H+  (cytosol)

7. ATP amine hydrolysis (spontaneous), EC 3.5.4.18
   ATP + H+ + H2O -> ITP + Ammonium  (cytosol)
   Genes: none (spontaneous)

8. Adentylate kinase (ITP)
   AMP + ITP <-> ADP + IDP  (cytosol)
   Genes: G464_RS0106860 [WP_021618601_1]

9. Nucleoside triphosphate pyrophosphorylase (itp), EC 3.6.1.8
   H2O + ITP -> H+ + IMP + Diphosphate  (cytosol)
   Genes: rdgB [WP_022856908_1]

10. Cytosine deaminase, EC 3.5.4.1
   Cytosine + H+ + H2O -> Ammonium + Uracil  (cytosol)
   Genes: G464_RS0102975 [WP_022856671_1]

11. Uracil phosphoribosyltransferase, EC 2.4.2.9
   5-Phospho-alpha-D-ribose 1-diphosphate + Uracil -> Diphosphate + UMP  (cytosol)
   Genes: upp [WP_026472563_1]

12. 5'-nucleotidase (UMP), EC 3.1.3.5
   H2O + UMP -> Phosphate + Uridine  (cytosol)
   Genes: G464_RS0104810 [WP_022856951_1]

13. UMP kinase, EC 2.7.4.4
   ATP + UMP <-> ADP + UDP  (cytosol)
   Genes: der [WP_022856458_1] or WP_026472518.1

14. Cytidylate kinase (CMP), EC 2.7.4.25
   ATP + CMP <-> ADP + CDP  (cytosol)
   Genes: der [WP_022856458_1]

15. Ribonucleoside-diphosphate reductase (CDP), EC 1.17.4.1
   CDP + Reduced thioredoxin -> DCDP + H2O + Oxidized thioredoxin  (cytosol)
   Genes: trxA [WP_022857085_1] or (nrdF [WP_021618689_1] and nrdE [WP_022857299_1])

16. Cytidylate kinase (dCMP), EC 2.7.4.25
   ATP + DCMP <-> ADP + DCDP  (cytosol)
   Genes: der [WP_022856458_1]

17. Deoxyadenylate kinase, EC 2.7.4.3
   ATP + DAMP <-> ADP + DADP  (cytosol)
   Genes: G464_RS0106860 [WP_021618601_1]

18. Diguanylate cyclase
   2 GTP -> 2 Diphosphate + Cyclic diguanosine monophosphate  (cytosol)
   Genes: G464_RS0102085 [WP_021617983_1] or G464_RS0103875 [WP_021618508_1] or G464_RS0102520 [WP_022856599_1] or G464_RS0106330 [WP_022857183_1]

19. GTP diphosphohydrolase, EC 3.6.1.5
   GTP + 2 H2O -> GMP + 2 H+ + 2 Phosphate  (cytosol)
   Genes: G464_RS0101255 [WP_021618449_1]

20. Guanylate kinase (GMP:ATP), EC 2.7.4.8
   ATP + GMP <-> ADP + GDP  (cytosol)
   Genes: gmk [WP_022856564_1]

21. GTP amine hydrolysis (spontaneous)
   GTP + H+ + H2O -> Ammonium + XTP  (cytosol)
   Genes: none (spontaneous)

22. Nucleoside triphosphate pyrophosphorylase (xtp), EC 3.6.1.66
   H2O + XTP -> H+ + Diphosphate + Xanthosine 5'-phosphate  (cytosol)
   Genes: rdgB [WP_022856908_1]

23. Guanine phosphoribosyltransferase, EC 2.4.2.8
   Guanine + 5-Phospho-alpha-D-ribose 1-diphosphate -> GMP + Diphosphate  (cytosol)
   Genes: hpt [WP_021617809_1]

24. Hypoxanthine phosphoribosyltransferase (Hypoxanthine), EC 2.4.2.8
   Hypoxanthine + 5-Phospho-alpha-D-ribose 1-diphosphate -> IMP + Diphosphate  (cytosol)
   Genes: hpt [WP_021617809_1]

25. Insosine kinase, EC 2.7.1.73
   ATP + Inosine -> ADP + H+ + IMP  (cytosol)

26. Linear diguanylate phosphodiesterase
   H2O + 5-Phosphoguanylyl(3->5)guanosine -> 2 GMP + H+  (cytosol)

27. Nucleoside-diphosphate kinase (ATP:UDP), EC 2.7.4.6
   ATP + UDP <-> ADP + UTP  (cytosol)

28. Ribonucleoside triphosphate reductase  UTP, EC 1.17.4.2
   Reduced thioredoxin + UTP -> DUTP + H2O + Oxidized thioredoxin  (cytosol)
   Genes: trxA [WP_022857085_1] or nrdD [WP_049215573_1]

29. DUTP diphosphatase, EC 3.6.1.23
   DUTP + H2O -> DUMP + H+ + Diphosphate  (cytosol)
   Genes: dut [WP_022856434_1]

30. 5'-nucleotidase (dUMP), EC 3.1.3.89
   DUMP + H2O -> Deoxyuridine + Phosphate  (cytosol)
   Genes: G464_RS0104810 [WP_022856951_1]

31. Deoxyuridine kinase (ATP:Deoxyuridine), EC 2.7.1.21
   ATP + Deoxyuridine -> ADP + DUMP + H+  (cytosol)

32. Thymidylate synthase, EC 2.1.1.45
   DUMP + 5,10-Methylenetetrahydrofolate -> 7,8-Dihydrofolate + DTMP  (cytosol)
   Genes: G464_RS0104375 [WP_021617637_1] or G464_RS0101100 [WP_022856409_1]

33. DTMP kinase, EC 2.7.4.9
   ATP + DTMP <-> ADP + DTDP  (cytosol)
   Genes: tmk [WP_022857372_1]

34. Nucleoside-diphosphate kinase (ATP:dTDP), EC 2.7.4.6
   ATP + DTDP <-> ADP + DTTP  (cytosol)

35. 5'-nucleotidase (dTMP), EC 3.1.3.89
   DTMP + H2O -> Phosphate + Thymidine  (cytosol)
   Genes: G464_RS0104810 [WP_022856951_1]

36. Thymidine kinase (ATP:thymidine), EC 2.7.1.21
   ATP + Thymidine -> ADP + DTMP + H+  (cytosol)

37. Nicotinate-nucleotide adenylyltransferase, EC 2.7.7.18
   ATP + H+ + Nicotinate D-ribonucleotide <-> Deamino-NAD+ + Diphosphate  (cytosol)
   Genes: WP_022856500.1

38. 5'-nucleotidase (CMP), EC 3.1.3.91
   CMP + H2O -> Cytidine + Phosphate  (cytosol)

39. Nucleoside triphosphate pyrophosphorylase (gtp), EC 3.6.1.8
   GTP + H2O -> GMP + H+ + Diphosphate  (cytosol)
   Genes: WP_080651131.1

40. Nucleoside triphosphate tripolyhydrolase
   GTP + H2O -> Guanosine + Inorganic triphosphate  (cytosol)
   Genes: G464_RS0105015 [WP_022856985_1]

41. Guanosine kinase, EC 2.7.1.73
   ATP + Guanosine -> ADP + GMP + H+  (cytosol)

42. Ribonucleoside-diphosphate reductase (ADP), EC 1.17.4.1
   ADP + Reduced thioredoxin -> DADP + H2O + Oxidized thioredoxin  (cytosol)
   Genes: trxA [WP_022857085_1]

43. Ribonucleoside-diphosphate reductase (GDP), EC 1.17.4.1
   GDP + Reduced thioredoxin -> DGDP + H2O + Oxidized thioredoxin  (cytosol)
   Genes: trxA [WP_022857085_1] or (nrdF [WP_021618689_1] and nrdE [WP_022857299_1])

44. Deoxyguanylate kinase (dGMP:ATP), EC 2.7.4.8
   ATP + DGMP <-> ADP + DGDP  (cytosol)
   Genes: gmk [WP_022856564_1]

45. Nucleoside-diphosphate kinase (ATP:dGDP), EC 2.7.4.6
   ATP + DGDP <-> ADP + DGTP  (cytosol)

46. Nucleoside triphosphate pyrophosphorylase (dgtp), EC 3.6.1.19
   DGTP + H2O -> DGMP + H+ + Diphosphate  (cytosol)
   Genes: WP_080651131.1

47. Nucleoside triphosphate tripolyhydrolase, EC 3.1.5.1
   DGTP + H2O -> Deoxyguanosine + Inorganic triphosphate  (cytosol)
   Genes: G464_RS0105015 [WP_022856985_1]

48. Ribonucleoside triphosphate reductase  ATP, EC 1.17.4.2
   ATP + Reduced thioredoxin -> DATP + H2O + Oxidized thioredoxin  (cytosol)
   Genes: trxA [WP_022857085_1] or nrdD [WP_049215573_1]

49. Ribonucleoside triphosphate reductase  GTP, EC 1.17.4.2
   GTP + Reduced thioredoxin -> DGTP + H2O + Oxidized thioredoxin  (cytosol)
   Genes: trxA [WP_022857085_1] or nrdD [WP_049215573_1]

50. Ribonucleoside triphosphate reductase  CTP, EC 1.17.4.2
   CTP + Reduced thioredoxin -> DCTP + H2O + Oxidized thioredoxin  (cytosol)
   Genes: trxA [WP_022857085_1] or nrdD [WP_049215573_1]

51. DCTP deaminase, EC 3.5.4.13
   DCTP + H+ + H2O -> DUTP + Ammonium  (cytosol)
   Genes: dcd [WP_021617418_1]

52. Xanthine phosphoribosyltransferase, EC 2.4.2.8
   5-Phospho-alpha-D-ribose 1-diphosphate + Xanthine -> Diphosphate + Xanthosine 5'-phosphate  (cytosol)
   Genes: G464_RS0100130 [WP_022856265_1]

Genes: G464_RS0106860, G464_RS0101540, WP_022856892.1, G464_RS0102975, der, dcd, gmk, G464_RS0102085, G464_RS0103875, G464_RS0102520, G464_RS0106330, tmk, dut, G464_RS0101255, hpt, WP_022856500.1, G464_RS0104810, WP_080651131.1, rdgB, G464_RS0105015, trxA, nrdF, nrdE, nrdD, G464_RS0104375, G464_RS0101100, WP_026472518.1, upp, G464_RS0100130

Subsystem: Nucleotide Salvage Pathway